S-methyl-5-thio-alpha-D-ribose 1-phosphate degradation II in an organism or community that the file does not name
Subsystem of GCA_000012845.1 (dienerlab/2026_strain_course), a genome-scale metabolic model of an organism or community that the file does not name. It holds 5 reactions and 4 genes.

reaction | equation | compartment | EC | gene rule | PMID
O-acetyl-L-homoserine:methanethiol 3-amino-3-carboxypropyltransferase | MTTL + O-Acetyl-L-homoserine => H+ + L-Methionine + Acetate | cytosol | 2.5.1.49 | CP000140_1_2579 or CP000140_1_3805 | -
O-acetyl-L-homoserine:hydrogen sulfide S-(3-amino-3-carboxypropyl)transferase | O-Acetyl-L-homoserine + H2S => Homocysteine + Acetate | cytosol | 2.5.1.49 | CP000140_1_2579 or CP000140_1_3805 | -
5-Methylthio-5-deoxy-D-ribose-1-phosphate ketol-isomerase | methylthioribose-1-phosphate <=> methylthioribulose-1-phosphate | cytosol | 5.3.1.23 | CP000140_1_2307 | -
O3-acetyl-L-serine:thiosulfate 2-amino-2-carboxyethyltransferase (reducing, L-cysteine-forming) | O-Acetyl-L-serine + H2S2O3 + trdrd => H+ + Acetate + L-Cysteine + Sulfite + trdox | cytosol | 2.5.1.49 | CP000140_1_2579 or CP000140_1_3805 or CP000140_1_985 | -
S-methyl-5-thioribose-1-phosphate isomerase | 5-Deoxyribose-1-phosphate <=> 5-deoxy-D-ribulose-1-phosphate-c0 | cytosol | 5.3.1.23 | CP000140_1_2307 | -

Genes: CP000140_1_2579, CP000140_1_3805, CP000140_1_2307, CP000140_1_985